# Metabolic pathways - Quercus suber (cork oak) (part 7 of 14)
KEGG pathway qsu01100
Organism: Quercus suber (cork oak) (Eukaryotes > Plants > Eudicots > Beech family)
Genes are placed on KEGG's reference pathway by orthology. The organism may not use every step.

Heme biosynthesis, bacteria, glutamyl-tRNA => coproporphyrin III => heme (module M00926, partly present):
Step 7: Coproporphyrinogen III <=> Coproporphyrin III. Coproporphyrinogen III + 3 Oxygen <=> Coproporphyrin III + 3 Hydrogen peroxide (R04178, EC 1.3.3.15). Catalysed by protoporphyrinogen/coproporphyrinogen III oxidase: 111988470, 111992519.
Step 8: Coproporphyrin III <=> Fe-coproporphyrin III. Fe-coproporphyrin III + 2 H+ <=> Coproporphyrin III + Fe2+ (R11329, EC 4.99.1.9). Catalysed by protoporphyrin/coproporphyrin ferrochelatase: 111987013, 112000854.
Step 9: Fe-coproporphyrin III <=> Heme. Reaction R11522. No gene is listed for this step.

KDO2-lipid A biosynthesis, Raetz pathway, LpxL-LpxM type (module M00060, partly present):
Step 1: UDP-N-acetyl-alpha-D-glucosamine <=> UDP-3-O-(3-hydroxytetradecanoyl)-N-acetylglucosamine. (3R)-3-Hydroxytetradecanoyl-[acyl-carrier protein] + UDP-N-acetyl-alpha-D-glucosamine <=> Acyl-carrier protein + UDP-3-O-(3-hydroxytetradecanoyl)-N-acetylglucosamine (R04567, EC 2.3.1.129). Catalysed by UDP-N-acetylglucosamine acyltransferase: 112018309.
Step 2: UDP-3-O-(3-hydroxytetradecanoyl)-N-acetylglucosamine <=> UDP-3-O-(3-hydroxytetradecanoyl)-D-glucosamine. UDP-3-O-(3-hydroxytetradecanoyl)-N-acetylglucosamine + H2O <=> UDP-3-O-(3-hydroxytetradecanoyl)-D-glucosamine + Acetate (R04587, EC 3.5.1.108). Catalysed by UDP-3-O-[3-hydroxymyristoyl] N-acetylglucosamine deacetylase: 111989198, 112033970.
Step 3: UDP-3-O-(3-hydroxytetradecanoyl)-D-glucosamine <=> UDP-2,3-bis(3-hydroxytetradecanoyl)glucosamine. UDP-3-O-(3-hydroxytetradecanoyl)-D-glucosamine + (3R)-3-Hydroxytetradecanoyl-[acyl-carrier protein] <=> UDP-2,3-bis(3-hydroxytetradecanoyl)glucosamine + Acyl-carrier protein (R04550, EC 2.3.1.191). Catalysed by UDP-3-O-[3-hydroxymyristoyl] glucosamine N-acyltransferase: 112036340.
Step 4: UDP-2,3-bis(3-hydroxytetradecanoyl)glucosamine <=> Lipid X. Reaction R04549. No gene is listed for this step.
Step 5: UDP-2,3-bis(3-hydroxytetradecanoyl)glucosamine + Lipid X <=> Lipid A disaccharide. UDP-2,3-bis(3-hydroxytetradecanoyl)glucosamine + Lipid X <=> UDP + Lipid A disaccharide (R04606, EC 2.4.1.182). Catalysed by lipid-A-disaccharide synthase: 111986808.
Step 6: Lipid A disaccharide <=> 2,3,2'3'-Tetrakis(3-hydroxytetradecanoyl)-D-glucosaminyl-1,6-beta-D-glucosamine 1,4'-bisphosphate. ATP + Lipid A disaccharide <=> ADP + 2,3,2'3'-Tetrakis(3-hydroxytetradecanoyl)-D-glucosaminyl-1,6-beta-D-glucosamine 1,4'-bisphosphate (R04657, EC 2.7.1.130). Catalysed by tetraacyldisaccharide 4'-kinase: 112014190.
Step 7: 2,3,2'3'-Tetrakis(3-hydroxytetradecanoyl)-D-glucosaminyl-1,6-beta-D-glucosamine 1,4'-bisphosphate <=> 3-Deoxy-D-manno-octulosonyl-lipid IV(A). 2,3,2'3'-Tetrakis(3-hydroxytetradecanoyl)-D-glucosaminyl-1,6-beta-D-glucosamine 1,4'-bisphosphate + CMP-3-deoxy-D-manno-octulosonate <=> 3-Deoxy-D-manno-octulosonyl-lipid IV(A) + CMP (R04658, EC 2.4.99.12). Catalysed by 3-deoxy-D-manno-octulosonic-acid transferase: 112024923, 112024929.
Step 8: 3-Deoxy-D-manno-octulosonyl-lipid IV(A) <=> KDO2-lipid IVA. 3-Deoxy-D-manno-octulosonyl-lipid IV(A) + CMP-3-deoxy-D-manno-octulosonate <=> KDO2-lipid IVA + CMP (R05074, EC 2.4.99.13). Catalysed by 3-deoxy-D-manno-octulosonic-acid transferase: 112024923, 112024929.
Step 9: KDO2-lipid IVA <=> Lauroyl-KDO2-lipid IV(A). Reaction R05146. No gene is listed for this step.
Step 10: Lauroyl-KDO2-lipid IV(A) <=> KDO2-lipid A. Reaction R05075. No gene is listed for this step.

Siroheme biosynthesis, glutamyl-tRNA => siroheme (module M00846, partly present):
Step 1: L-Glutamyl-tRNA(Glu) <=> (S)-4-Amino-5-oxopentanoate. Reaction R04109 (111997598, 112025070), as in step 2 of module M00121.
Step 2: (S)-4-Amino-5-oxopentanoate <=> 5-Aminolevulinate. Reaction R02272 (112032596, 112038911), as in step 3 of module M00121.
Step 3: 5-Aminolevulinate <=> Porphobilinogen. Reaction R00036 (111986886, 112019567), as in step 4 of module M00121.
Step 4: Porphobilinogen <=> Hydroxymethylbilane. Reaction R00084 (112029019), as in step 5 of module M00121.
Step 5: Hydroxymethylbilane <=> Uroporphyrinogen III. Reaction R03165 (112031858, 112033135), as in step 6 of module M00121.
Step 6: Uroporphyrinogen III <=> Precorrin 2. 2 S-Adenosyl-L-methionine + Uroporphyrinogen III <=> 2 S-Adenosyl-L-homocysteine + Precorrin 2 (R03194, EC 2.1.1.107). Catalysed by uroporphyrin-III C-methyltransferase: 111988572.
Step 7: Precorrin 2 <=> Sirohydrochlorin. Reaction R03947. No gene is listed for this step.
Step 8: Sirohydrochlorin <=> Siroheme. Siroheme + 2 H+ <=> Fe2+ + Sirohydrochlorin (R02864, EC 4.99.1.4). Catalysed by sirohydrochlorin ferrochelatase: 112014635.

Adenine ribonucleotide degradation, AMP => Urate (module M00958, partly present):
Step 1: AMP <=> IMP. AMP + H2O <=> IMP + Ammonia (R00181, EC 3.5.4.6). Catalysed by AMP deaminase: 111995820, 112005486.
Step 2: IMP <=> Inosine. IMP + H2O <=> Inosine + Orthophosphate (R01126, EC 3.1.3.5, 3.1.3.99, 3.1.3.-). Catalysed by 5'/3'-nucleotidase: 112016028, 112028167, 112038129; IMP and pyridine-specific 5'-nucleotidase: 112019689.
Step 3: From the substrate of step 1: AMP <=> Adenosine. AMP + H2O <=> Adenosine + Orthophosphate (R00183, EC 3.1.3.5). Catalysed by 5'/3'-nucleotidase: 112016028, 112028167, 112038129.
Step 4: Adenosine <=> Inosine. Reaction R01560. No gene is listed for this step.
Step 5: Inosine <=> Hypoxanthine. Reaction R01863. No gene is listed for this step.
Step 6: Hypoxanthine <=> Xanthine. Hypoxanthine + NAD+ + H2O <=> Xanthine + NADH + H+ (R01768, EC 1.17.1.4). Catalysed by xanthine dehydrogenase/oxidase: 112010557. Alternatively: Hypoxanthine + Oxygen + H2O <=> Xanthine + Hydrogen peroxide (R01769, EC 1.17.3.2). Catalysed by xanthine dehydrogenase/oxidase: 112010557.
Step 7: Xanthine <=> Urate. Xanthine + NAD+ + H2O <=> Urate + NADH + H+ (R02103, EC 1.17.1.4). Catalysed by xanthine dehydrogenase/oxidase: 112010557. Alternatively: Xanthine + H2O + Oxygen <=> Urate + Hydrogen peroxide (R02107, EC 1.17.3.2). Catalysed by xanthine dehydrogenase/oxidase: 112010557.

Ubiquinone biosynthesis, eukaryotes, 4-hydroxybenzoate + polyprenyl-PP => ubiquinone (module M00128, partly present):
Step 1: 4-Hydroxybenzoate + all-trans-Polyprenyl diphosphate <=> 4-Hydroxy-3-polyprenylbenzoate. all-trans-Polyprenyl diphosphate + 4-Hydroxybenzoate <=> 4-Hydroxy-3-polyprenylbenzoate + Diphosphate (R05000, EC 2.5.1.39). Catalysed by 4-hydroxybenzoate polyprenyltransferase: 111986174, 111996295, 112010094, 112010103.
Step 2: 4-Hydroxy-3-polyprenylbenzoate <=> 3,4-Dihydroxy-5-polyprenylbenzoate. 4-Hydroxy-3-polyprenylbenzoate + 2 Reduced [2Fe-2S] ferredoxin + Oxygen + 2 H+ <=> 3,4-Dihydroxy-5-polyprenylbenzoate + 2 Oxidized [2Fe-2S] ferredoxin + H2O (R08770, EC 1.14.15.45). Catalysed by 4-hydroxy-3-polyprenylbenzoate 5-hydroxylase / 2-methoxy-6-polyprenylphenol 4-hydroxylase: 112012694, 112018019.
Step 3: 3,4-Dihydroxy-5-polyprenylbenzoate <=> 3-Methoxy-4-hydroxy-5-polyprenylbenzoate. 3,4-Dihydroxy-5-polyprenylbenzoate + S-Adenosyl-L-methionine <=> 3-Methoxy-4-hydroxy-5-polyprenylbenzoate + S-Adenosyl-L-homocysteine (R08771, EC 2.1.1.114). Catalysed by polyprenyldihydroxybenzoate methyltransferase / 3-demethylubiquinol 3-O-methyltransferase: 112025445, 112029017.
Step 4: 3-Methoxy-4-hydroxy-5-polyprenylbenzoate <=> 2-Polyprenyl-6-methoxyphenol. 3-Methoxy-4-hydroxy-5-polyprenylbenzoate <=> 2-Polyprenyl-6-methoxyphenol + CO2 (R08772, EC 4.1.1.130). Catalysed by 4-hydroxy-3-methoxy-5-polyprenylbenzoate decarboxylase: 111986533, 112006962.
Step 5: 2-Polyprenyl-6-methoxyphenol <=> 2-Methoxy-6-all-trans-polyprenyl-1,4-benzoquinol. 2-Polyprenyl-6-methoxyphenol + 2 Reduced [2Fe-2S] ferredoxin + Oxygen + 2 H+ <=> 2-Methoxy-6-all-trans-polyprenyl-1,4-benzoquinol + 2 Oxidized [2Fe-2S] ferredoxin + H2O (R13426, EC 1.14.15.46). Catalysed by 4-hydroxy-3-polyprenylbenzoate 5-hydroxylase / 2-methoxy-6-polyprenylphenol 4-hydroxylase: 112012694, 112018019.
Step 6: 2-Methoxy-6-all-trans-polyprenyl-1,4-benzoquinol <=> 5-Methoxy-2-methyl-3-(all-trans-polyprenyl)benzene-1,4-diol. S-Adenosyl-L-methionine + 2-Methoxy-6-all-trans-polyprenyl-1,4-benzoquinol <=> S-Adenosyl-L-homocysteine + 5-Methoxy-2-methyl-3-(all-trans-polyprenyl)benzene-1,4-diol (R09737, EC 2.1.1.201). Catalysed by 2-methoxy-6-polyprenyl-1,4-benzoquinol methylase: 112033166, 112037850.
Step 7: 5-Methoxy-2-methyl-3-(all-trans-polyprenyl)benzene-1,4-diol => 2-Polyprenyl-3-methyl-6-methoxy-1,4-benzoquinone. Reaction R13456. No gene is listed for this step.
Step 8: 2-Polyprenyl-3-methyl-6-methoxy-1,4-benzoquinone <=> 2-Polyprenyl-3-methyl-5-hydroxy-6-methoxy-1,4-benzoquinone. Reaction R13408. No gene is listed for this step.
Step 9: 2-Polyprenyl-3-methyl-5-hydroxy-6-methoxy-1,4-benzoquinone <=> Ubiquinone. 2-Polyprenyl-3-methyl-5-hydroxy-6-methoxy-1,4-benzoquinone + S-Adenosyl-L-methionine <=> Ubiquinone + S-Adenosyl-L-homocysteine (R08781, EC 2.1.1.64). Catalysed by polyprenyldihydroxybenzoate methyltransferase / 3-demethylubiquinol 3-O-methyltransferase: 112025445, 112029017.

Malonate semialdehyde pathway, propanoyl-CoA => acetyl-CoA (module M00013, partly present):
Step 1: Propanoyl-CoA <=> Propenoyl-CoA. Propanoyl-CoA + Oxygen <=> Propenoyl-CoA + Hydrogen peroxide (R12356, EC 1.3.3.6). Catalysed by acyl-CoA oxidase: 111999820, 112005536, 112017283, 112030698, 112040188.
Step 2: Propenoyl-CoA <=> 3-Hydroxypropionyl-CoA. 3-Hydroxypropionyl-CoA <=> Propenoyl-CoA + H2O (R03045, EC 4.2.1.17). Catalysed by enoyl-CoA hydratase: 112002213.
Step 3: 3-Hydroxypropionyl-CoA <=> 3-Hydroxypropanoate. 3-Hydroxypropanoate + CoA <=> 3-Hydroxypropionyl-CoA + H2O (R03158, EC 3.1.2.4). Catalysed by 3-hydroxyisobutyryl-CoA hydrolase: 111995803, 112008687, 112011616, 112012064, 112017655, 112018521, 112028214, 112036274, 112038733, 112038740, 112038741, 112038745.
Step 4: 3-Hydroxypropanoate <=> 3-Oxopropanoate. 3-Hydroxypropanoate + NAD+ <=> 3-Oxopropanoate + NADH + H+ (R01608, EC 1.1.1.59). Catalysed by 3-hydroxyisobutyrate/3-hydroxypropionate dehydrogenase: 112006083, 112035417.
Step 5: 3-Oxopropanoate <=> Acetyl-CoA. 3-Oxopropanoate + CoA + NAD+ <=> Acetyl-CoA + CO2 + NADH + H+ (R00705, EC 1.2.1.18, 1.2.1.27). Catalysed by malonate-semialdehyde dehydrogenase (acetylating) / methylmalonate-semialdehyde dehydrogenase: 111997886, 112015066, 112015070. Alternatively: 3-Oxopropanoate + CoA + NADP+ <=> Acetyl-CoA + CO2 + NADPH + H+ (R00706, EC 1.2.1.18). Catalysed by malonate-semialdehyde dehydrogenase (acetylating) / methylmalonate-semialdehyde dehydrogenase: 111997886, 112015066, 112015070.

Purine degradation, xanthine => urea (module M00546, partly present):
Step 1: Xanthine <=> Urate. Reaction R02103 (112010557), as in step 7 of module M00958. Alternatively: Reaction R02107 (112010557), as in step 7 of module M00958.
Step 2: Urate <=> 5-Hydroxyisourate. Urate + Oxygen + H2O <=> 5-Hydroxyisourate + Hydrogen peroxide (R02106, EC 1.7.3.3). Catalysed by urate oxidase: 112017931.
Step 3: 5-Hydroxyisourate <=> 5-Hydroxy-2-oxo-4-ureido-2,5-dihydro-1H-imidazole-5-carboxylate. 5-Hydroxyisourate + H2O <=> 5-Hydroxy-2-oxo-4-ureido-2,5-dihydro-1H-imidazole-5-carboxylate (R06601, EC 3.5.2.17). Catalysed by 5-hydroxyisourate hydrolase / 2-oxo-4-hydroxy-4-carboxy-5-ureidoimidazoline decarboxylase: 112038746.
Step 4: 5-Hydroxy-2-oxo-4-ureido-2,5-dihydro-1H-imidazole-5-carboxylate <=> (S)-Allantoin. 5-Hydroxy-2-oxo-4-ureido-2,5-dihydro-1H-imidazole-5-carboxylate <=> (S)-Allantoin + CO2 (R06604, EC 4.1.1.97). Catalysed by 5-hydroxyisourate hydrolase / 2-oxo-4-hydroxy-4-carboxy-5-ureidoimidazoline decarboxylase: 112038746.
Step 5: (S)-Allantoin <=> Allantoate. (S)-Allantoin + H2O <=> Allantoate (R02425, EC 3.5.2.5). Catalysed by allantoinase: 111989946.
Step 6: Allantoate <=> Urea. Reaction R02422. No gene is listed for this step.

Ornithine-ammonia cycle (module M00978, partly present):
Step 1: Ammonia <=> L-Glutamine. ATP + L-Glutamate + Ammonia <=> ADP + Orthophosphate + L-Glutamine (R00253, EC 6.3.1.2). Catalysed by glutamine synthetase: 111990755, 112010719, 112019764.
Step 2: L-Glutamine <=> Carbamoyl phosphate. 2 ATP + L-Glutamine + HCO3- + H2O <=> 2 ADP + Orthophosphate + L-Glutamate + Carbamoyl phosphate (R00575, EC 6.3.5.5). Catalysed by carbamoyl-phosphate synthase large subunit: 112024492; carbamoyl-phosphate synthase small subunit: 111995078.
Step 3: Carbamoyl phosphate <=> L-Citrulline. Reaction R01398 (112011042), as in step 1 of module M00844.
Step 4: L-Citrulline <=> N-(L-Arginino)succinate. Reaction R01954 (112035542), as in step 2 of module M00844.
Step 5: N-(L-Arginino)succinate <=> L-Arginine. Reaction R01086 (112013065, 112022135), as in step 3 of module M00844.
Step 6: L-Arginine <=> CO2 + Ammonia. Reaction R13308. No gene is listed for this step.

Ascorbate biosynthesis, animals, glucose-1P => ascorbate (module M00129, partly present):
Step 1: D-Glucose 1-phosphate <=> UDP-glucose. Reaction R00289 (111982955, 112038318, 111984090, 111999283, 112015543), as in step 1 of module M00854.
Step 2: UDP-glucose <=> UDP-glucuronate. Reaction R00286 (111990917, 112039746, 112041113), as in step 1 of module M00997.
Step 3: UDP-glucuronate <=> beta-D-Glucuronoside. Reaction R01383. No gene is listed for this step.
Step 4: beta-D-Glucuronoside <=> D-Glucuronate. Reaction R01478. No gene is listed for this step.
Step 5: D-Glucuronate <=> L-Gulonate. L-Gulonate + NADP+ <=> D-Glucuronate + NADPH + H+ (R01481, EC 1.1.1.2). Catalysed by alcohol dehydrogenase (NADP+): 111991525, 112024098, 112024105, 112024111, 112024114, 112024148, 112035300.
Step 6: L-Gulonate <=> L-Gulono-1,4-lactone. Reaction R02933. No gene is listed for this step.
Step 7: L-Gulono-1,4-lactone => Ascorbate. L-Gulono-1,4-lactone + Oxygen <=> L-xylo-Hexulonolactone + Hydrogen peroxide (R03184, EC 1.1.3.8). Catalysed by L-gulonolactone oxidase: 112008333, 112008334, 112025667. Then: Ascorbate <=> L-xylo-Hexulonolactone (R00647). Non-enzymatic. Alternatively: L-Gulono-1,4-lactone + Oxygen <=> Ascorbate + Hydrogen peroxide (R10053, EC 1.1.3.8). Catalysed by L-gulonolactone oxidase: 112008333, 112008334, 112025667.

Pantothenate biosynthesis, valine/L-aspartate => pantothenate (module M00119, partly present):
Step 1: L-Valine <=> 3-Methyl-2-oxobutanoic acid. Reaction R01214 (111990233, 111990237, 111996702, 111996732, 112016125), as in step 5 of module M00019.
Step 2: 3-Methyl-2-oxobutanoic acid <=> 2-Dehydropantoate. 5,10-Methylenetetrahydrofolate + 3-Methyl-2-oxobutanoic acid + H2O <=> Tetrahydrofolate + 2-Dehydropantoate (R01226, EC 2.1.2.11). Catalysed by 3-methyl-2-oxobutanoate hydroxymethyltransferase: 111983705.
Step 3: 2-Dehydropantoate <=> (R)-Pantoate. Reaction R02472. No gene is listed for this step.
Step 4: New starting compound: L-Aspartate <=> beta-Alanine. L-Aspartate <=> beta-Alanine + CO2 (R00489, EC 4.1.1.15). Catalysed by glutamate decarboxylase: 111988858, 112004421, 112026171, 112026173, 112038575.
Step 5: (R)-Pantoate + beta-Alanine <=> Pantothenate. ATP + (R)-Pantoate + beta-Alanine <=> AMP + Diphosphate + Pantothenate (R02473, EC 6.3.2.1). Catalysed by pantoate--beta-alanine ligase: 111988139.

Coenzyme A biosynthesis, pantothenate => CoA (module M00120, partly present):
Step 1: Pantothenate <=> D-4'-Phosphopantothenate. ATP + Pantothenate <=> ADP + D-4'-Phosphopantothenate (R03018, EC 2.7.1.33). Catalysed by type II pantothenate kinase: 111996454, 112010852, 112035127.
Step 2: D-4'-Phosphopantothenate <=> (R)-4'-Phosphopantothenoyl-L-cysteine. ATP + D-4'-Phosphopantothenate + L-Cysteine <=> AMP + Diphosphate + (R)-4'-Phosphopantothenoyl-L-cysteine (R04230, EC 6.3.2.51). Catalysed by phosphopantothenate---cysteine ligase (ATP): 112023230.
Step 3: (R)-4'-Phosphopantothenoyl-L-cysteine <=> Pantetheine 4'-phosphate. (R)-4'-Phosphopantothenoyl-L-cysteine <=> Pantetheine 4'-phosphate + CO2 (R03269, EC 4.1.1.36). Catalysed by phosphopantothenoylcysteine decarboxylase: 112007123, 112015197.
Step 4: Pantetheine 4'-phosphate <=> Dephospho-CoA. Reaction R03035. No gene is listed for this step.
Step 5: Dephospho-CoA <=> CoA. ATP + Dephospho-CoA <=> ADP + CoA (R00130, EC 2.7.1.24). Catalysed by dephospho-CoA kinase: 112033570.

beta-Oxidation, peroxisome, VLCFA (module M00861, partly present):
Step 1: (6Z,9Z,12Z,15Z,18Z,21Z)-Tetracosahexaenoyl-CoA => (2E,6Z,9Z,12Z,15Z,18Z,21Z)-Tetracosaheptaenoyl-CoA. (6Z,9Z,12Z,15Z,18Z,21Z)-Tetracosahexaenoyl-CoA + Oxygen <=> (2E,6Z,9Z,12Z,15Z,18Z,21Z)-Tetracosaheptaenoyl-CoA + Hydrogen peroxide (R07934, EC 1.3.3.6). Catalysed by acyl-CoA oxidase: 111999820, 112005536, 112017283, 112030698, 112040188.
Step 2: (2E,6Z,9Z,12Z,15Z,18Z,21Z)-Tetracosaheptaenoyl-CoA => (3R,6Z,9Z,12Z,15Z,18Z,21Z)-3-Hydroxytetracosahexaenoyl-CoA. Reaction R07935. No gene is listed for this step.
Step 3: (3R,6Z,9Z,12Z,15Z,18Z,21Z)-3-Hydroxytetracosahexaenoyl-CoA => (6Z,9Z,12Z,15Z,18Z,21Z)-3-Oxotetracosahexaenoyl-CoA. Reaction R07936. No gene is listed for this step.
Step 4: (6Z,9Z,12Z,15Z,18Z,21Z)-3-Oxotetracosahexaenoyl-CoA => (4Z,7Z,10Z,13Z,16Z,19Z)-Docosahexaenoyl-CoA. (4Z,7Z,10Z,13Z,16Z,19Z)-Docosahexaenoyl-CoA + Acetyl-CoA <=> CoA + (6Z,9Z,12Z,15Z,18Z,21Z)-3-Oxotetracosahexaenoyl-CoA (R07937, EC 2.3.1.16). Catalysed by acetyl-CoA acyltransferase 1: 112019568, 112025734, 112034395.
Step 5: New starting compound: (6Z,9Z,12Z,15Z,18Z)-Tetracosapentaenoyl-CoA => (2E,6Z,9Z,12Z,15Z,18Z)-Tetracosahexaenoyl-CoA. (6Z,9Z,12Z,15Z,18Z)-Tetracosapentaenoyl-CoA + Oxygen <=> (2E,6Z,9Z,12Z,15Z,18Z)-Tetracosahexaenoyl-CoA + Hydrogen peroxide (R07950, EC 1.3.3.6). Catalysed by acyl-CoA oxidase: 111999820, 112005536, 112017283, 112030698, 112040188.
Step 6: (2E,6Z,9Z,12Z,15Z,18Z)-Tetracosahexaenoyl-CoA => (3R,6Z,9Z,12Z,15Z,18Z)-3-Hydroxytetracosapentaenoyl-CoA. Reaction R07951. No gene is listed for this step.
Step 7: (3R,6Z,9Z,12Z,15Z,18Z)-3-Hydroxytetracosapentaenoyl-CoA => (6Z,9Z,12Z,15Z,18Z)-3-Oxotetracosapentaenoyl-CoA. Reaction R07952. No gene is listed for this step.
Step 8: (6Z,9Z,12Z,15Z,18Z)-3-Oxotetracosapentaenoyl-CoA => (4Z,7Z,10Z,13Z,16Z)-Docosapentaenoyl-CoA. (4Z,7Z,10Z,13Z,16Z)-Docosapentaenoyl-CoA + Acetyl-CoA <=> CoA + (6Z,9Z,12Z,15Z,18Z)-3-Oxotetracosapentaenoyl-CoA (R07953, EC 2.3.1.16). Catalysed by acetyl-CoA acyltransferase 1: 112019568, 112025734, 112034395.

Mugineic acid biosynthesis, methionine => 3-epihydroxymugineic acid (module M00953, partly present):
Step 1: L-Methionine <=> S-Adenosyl-L-methionine. Reaction R00177 (111997747, 112005507, 112020243, 112024641, 112025941, 112032159), as in step 1 of module M00034.
Step 2: S-Adenosyl-L-methionine <=> Nicotianamine. 3 S-Adenosyl-L-methionine <=> 3 5'-Methylthioadenosine + Nicotianamine (R00075, EC 2.5.1.43). Catalysed by nicotianamine synthase: 111986344, 112028738.
Step 3: Nicotianamine <=> 3''-Deamino-3''-oxonicotianamine. Reaction R07277. No gene is listed for this step.
Step 4: 3''-Deamino-3''-oxonicotianamine <=> 2'-Deoxymugineic acid. 2'-Deoxymugineic acid + NAD+ <=> 3''-Deamino-3''-oxonicotianamine + NADH + H+ (R07141, EC 1.1.1.285). Catalysed by 3''-deamino-3''-oxonicotianamine reductase: 112010474, 112030430, 112033836. Alternatively: 2'-Deoxymugineic acid + NADP+ <=> 3''-Deamino-3''-oxonicotianamine + NADPH + H+ (R07142, EC 1.1.1.285). Catalysed by 3''-deamino-3''-oxonicotianamine reductase: 112010474, 112030430, 112033836.
Step 5: 2'-Deoxymugineic acid <=> Mugineic acid. Reaction R07185. No gene is listed for this step.
Step 6: Mugineic acid <=> 3-Epihydroxymugineic acid. Reaction R07186. No gene is listed for this step.
Step 7: From the product of step 4: 2'-Deoxymugineic acid <=> 3-Epihydroxy-2'-deoxymugineic acid. Reaction R07187. No gene is listed for this step.
Step 8: 3-Epihydroxy-2'-deoxymugineic acid <=> 3-Epihydroxymugineic acid. Reaction R12826. No gene is listed for this step.

Pantothenate biosynthesis, 2-oxoisovalerate/spermine => pantothenate (module M00913, partly present):
Step 1: 3-Methyl-2-oxobutanoic acid <=> 2-Dehydropantoate. Reaction R01226 (111983705), as in step 2 of module M00119.
Step 2: 2-Dehydropantoate <=> (R)-Pantoate. Reaction R02472. No gene is listed for this step.
Step 3: New starting compound: Spermine <=> 3-Aminopropanal. Spermine + Oxygen + H2O <=> Spermidine + 3-Aminopropanal + Hydrogen peroxide (R09076, EC 1.5.3.16, 1.5.3.17). Catalysed by spermine oxidase: 112025636; polyamine oxidase: 112028652; polyamine oxidase: 112030214, 112039554.
Step 4: 3-Aminopropanal <=> beta-Alanine. 3-Aminopropanal + NAD+ + H2O <=> beta-Alanine + NADH + H+ (R00904, EC 1.2.1.3). Catalysed by aldehyde dehydrogenase (NAD+): 111992689, 112001970, 112010329, 112010330, 112010331, 112010332, 112015198, 112015204, 112015217, 112019927, 112020173, 112029378, 112035691, 112039267; aldehyde dehydrogenase family 7 member A1: 111996661.
Step 5: (R)-Pantoate + beta-Alanine <=> Pantothenate. Reaction R02473 (111988139), as in step 5 of module M00119.

Phenylalanine biosynthesis, chorismate => phenylpyruvate => phenylalanine (module M00024, partly present):
Step 1: Chorismate <=> Prephenate. Reaction R01715 (112009090, 112011609, 112011610, 112011611, 112011613, 112011758, 112012281, 112015752, 112024400), as in step 1 of module M00910.
Step 2: Prephenate <=> Phenylpyruvate. Prephenate <=> Phenylpyruvate + H2O + CO2 (R01373, EC 4.2.1.51, 4.2.1.91). Catalysed by arogenate/prephenate dehydratase: 111990973, 112002964, 112016260, 112027438, 112031593, 112039012.
Step 3: Phenylpyruvate <=> L-Phenylalanine. L-Phenylalanine + 2-Oxoglutarate <=> Phenylpyruvate + L-Glutamate (R00694, EC 2.6.1.1, 2.6.1.5, 2.6.1.9). Catalysed by aspartate aminotransferase, chloroplastic: 111996266; tyrosine aminotransferase: 112000093, 112000313, 112001678, 112012602, 112013265, 112013270; histidinol-phosphate aminotransferase: 111984644, 111988574, 111997499; aspartate aminotransferase, cytoplasmic: 112015329; aspartate aminotransferase, mitochondrial: 111990388, 111995857, 112034161; bifunctional aspartate aminotransferase and glutamate/aspartate-prephenate aminotransferase: 111986756, 112024944.

Methionine degradation (module M00035, partly present):
Step 1: L-Methionine <=> S-Adenosyl-L-methionine. Reaction R00177 (111997747, 112005507, 112020243, 112024641, 112025941, 112032159), as in step 1 of module M00034.
Step 2: S-Adenosyl-L-methionine <=> S-Adenosyl-L-homocysteine. S-Adenosyl-L-methionine + DNA cytosine <=> S-Adenosyl-L-homocysteine + 5-Methylcytosine in DNA (R04858, EC 2.1.1.37). Catalysed by DNA (cytosine-5)-methyltransferase 1: 111984282, 112001521, 112002245, 112031183, 112034184, 112034635; DNA (cytosine-5)-methyltransferase 3: 111999912.
Step 3: S-Adenosyl-L-homocysteine <=> L-Homocysteine. S-Adenosyl-L-homocysteine + H2O <=> Adenosine + L-Homocysteine (R00192, EC 3.13.2.1). Catalysed by adenosylhomocysteinase: 112002113, 112024573, 112032822.
Step 4: L-Serine + L-Homocysteine <=> L-Cystathionine. Reaction R01290. No gene is listed for this step.

Inositol phosphate metabolism, PI=> PIP2 => Ins(1,4,5)P3 => Ins(1,3,4,5)P4 (module M00130, partly present):
Step 1: 1-Phosphatidyl-D-myo-inositol <=> 1-Phosphatidyl-1D-myo-inositol 4-phosphate. ATP + 1-Phosphatidyl-D-myo-inositol <=> ADP + 1-Phosphatidyl-1D-myo-inositol 4-phosphate (R03361, EC 2.7.1.67). Catalysed by phosphatidylinositol 4-kinase A: 112020831; phosphatidylinositol 4-kinase B: 112022585.
Step 2: 1-Phosphatidyl-1D-myo-inositol 4-phosphate <=> 1-Phosphatidyl-D-myo-inositol 4,5-bisphosphate. ATP + 1-Phosphatidyl-1D-myo-inositol 4-phosphate <=> ADP + 1-Phosphatidyl-D-myo-inositol 4,5-bisphosphate (R03469, EC 2.7.1.68). Catalysed by 1-phosphatidylinositol-4-phosphate 5-kinase: 111989543, 111997116, 111997715, 112001762, 112003931, 112026157, 112041179.
Step 3: 1-Phosphatidyl-D-myo-inositol 4,5-bisphosphate <=> D-myo-Inositol 1,4,5-trisphosphate. 1-Phosphatidyl-D-myo-inositol 4,5-bisphosphate + H2O <=> D-myo-Inositol 1,4,5-trisphosphate + 1,2-Diacyl-sn-glycerol (R03435, EC 3.1.4.11). Catalysed by phosphatidylinositol phospholipase C, delta: 111994529, 111994570, 112009107, 112011957.
Step 4: D-myo-Inositol 1,4,5-trisphosphate <=> 1D-myo-Inositol 1,3,4,5-tetrakisphosphate. Reaction R03433. No gene is listed for this step.

CMP-KDO biosynthesis, ribulose-5P => CMP-KDO (module M00063, partly present):
Step 1: D-Ribulose 5-phosphate <=> D-Arabinose 5-phosphate. D-Arabinose 5-phosphate <=> D-Ribulose 5-phosphate (R01530, EC 5.3.1.13). Catalysed by arabinose-5-phosphate isomerase: 112019262.
Step 2: D-Arabinose 5-phosphate <=> 3-Deoxy-D-manno-octulosonate 8-phosphate. 3-Deoxy-D-manno-octulosonate 8-phosphate + Orthophosphate <=> Phosphoenolpyruvate + D-Arabinose 5-phosphate + H2O (R03254, EC 2.5.1.55). Catalysed by 2-dehydro-3-deoxyphosphooctonate aldolase (KDO 8-P synthase): 112008723.
Step 3: 3-Deoxy-D-manno-octulosonate 8-phosphate <=> 3-Deoxy-D-manno-octulosonate. Reaction R03350. No gene is listed for this step.
Step 4: 3-Deoxy-D-manno-octulosonate <=> CMP-3-deoxy-D-manno-octulosonate. CTP + 3-Deoxy-D-manno-octulosonate <=> Diphosphate + CMP-3-deoxy-D-manno-octulosonate (R03351, EC 2.7.7.38). Catalysed by 3-deoxy-manno-octulosonate cytidylyltransferase (CMP-KDO synthetase): 111991533.

Isoleucine biosynthesis, pyruvate => 2-oxobutanoate (module M00535, partly present):
Step 1: Pyruvate <=> (R)-2-Methylmalate. Reaction R07399. No gene is listed for this step.
Step 2: (R)-2-Methylmalate <=> 2-Methylmaleate. (R)-2-Methylmalate <=> 2-Methylmaleate + H2O (R03896, EC 4.2.1.35). Catalysed by 3-isopropylmalate/(R)-2-methylmalate dehydratase large subunit: 111996529; 3-isopropylmalate/(R)-2-methylmalate dehydratase small subunit: 111992687.
Step 3: 2-Methylmaleate <=> D-erythro-3-Methylmalate. 2-Methylmaleate + H2O <=> D-erythro-3-Methylmalate (R03898, EC 4.2.1.35). Catalysed by 3-isopropylmalate/(R)-2-methylmalate dehydratase large subunit: 111996529; 3-isopropylmalate/(R)-2-methylmalate dehydratase small subunit: 111992687.
Step 4: D-erythro-3-Methylmalate <=> 2-Oxobutanoate. 2-Oxobutanoate + CO2 + NADH + H+ <=> D-erythro-3-Methylmalate + NAD+ (R00994, EC 1.1.1.85). Catalysed by 3-isopropylmalate dehydrogenase: 111999586, 112016689.

Galactose degradation, Leloir pathway, galactose => alpha-D-glucose-1P (module M00632, partly present):
Step 1: D-Galactose <=> alpha-D-Galactose (R10619, EC 5.1.3.3). Catalysed by aldose 1-epimerase: 111988576, 112019547, 112026409, 112026414.
Step 2: alpha-D-Galactose <=> alpha-D-Galactose 1-phosphate. Reaction R01092. No gene is listed for this step.
Step 3: alpha-D-Galactose 1-phosphate + UDP-glucose <=> UDP-alpha-D-galactose + D-Glucose 1-phosphate. UDP-glucose + alpha-D-Galactose 1-phosphate <=> D-Glucose 1-phosphate + UDP-alpha-D-galactose (R00955, EC 2.7.7.12). Catalysed by UDPglucose--hexose-1-phosphate uridylyltransferase: 111997127.
Step 4: UDP-alpha-D-galactose <=> UDP-glucose. UDP-glucose <=> UDP-alpha-D-galactose (R00291, EC 5.1.3.2). Catalysed by UDP-glucose 4-epimerase: 111990480, 112016003.

Keratan sulfate degradation (module M00079, partly present):
Step 1: Keratan sulfate <=> (Gal)2 (GlcNAc)2 (S)3. Reaction R07805. No gene is listed for this step.
Step 2: (Gal)2 (GlcNAc)2 (S)3 <=> (Gal)2 (GlcNAc)2 (S)2. Reaction R07806. No gene is listed for this step.
Step 3: (Gal)2 (GlcNAc)2 (S)2 <=> (Gal)1 (GlcNAc)2 (S)2. G01977 + H2O <=> G13073 + D-Galactose (R07807, EC 3.2.1.23). Catalysed by beta-galactosidase: 111995106, 111995108.
Step 4: (Gal)1 (GlcNAc)2 (S)2 <=> (Gal)1 (GlcNAc)2 (S)1. Reaction R07808. No gene is listed for this step.
Step 5: (Gal)1 (GlcNAc)2 (S)1 <=> (Gal)1 (GlcNAc)1 (S)1. G13074 + H2O <=> G01391 + N-Acetyl-D-glucosamine (R07809, EC 3.2.1.52). Catalysed by hexosaminidase: 111985400, 111993362, 111996177, 111998115, 112040081, 112040082.
- Alternative to steps 4-5: (Gal)1 (GlcNAc)2 (S)2 <=> (Gal)1 (GlcNAc)1 (S)1. G13073 + H2O <=> G01391 + N-Acetyl-D-glucosamine 6-sulfate (R07810, EC 3.2.1.52). Catalysed by hexosaminidase: 111985400, 111993362, 111996177, 111998115, 112040081, 112040082.

Betaine degradation, bacteria, betaine => pyruvate (module M00975, partly present):
Step 1: Betaine <=> N,N-Dimethylglycine. Reaction R13016. No gene is listed for this step.
Step 2: N,N-Dimethylglycine <=> Sarcosine. Reaction R01564 or R01565 or R13028. No gene is listed for this step.
Step 3: Sarcosine <=> Glycine. Sarcosine + H2O + Oxygen <=> Glycine + Formaldehyde + Hydrogen peroxide (R00610, EC 1.5.3.1). Catalysed by sarcosine oxidase / L-pipecolate oxidase: 112007577, 112007585.
Step 4: Glycine <=> L-Serine. Reaction R00945 (111987008, 111992070, 111997596, 112009067, 112012306, 112023241), as in step 6 of module M00532.
Step 5: L-Serine <=> Pyruvate. L-Serine <=> Pyruvate + Ammonia (R00220, EC 4.3.1.19). Catalysed by threonine dehydratase: 111985791, 111988647, 111997153.

GPI-anchor remodeling (module M00983, partly present):
Step 1: C22970 <=> C22971. C22970 + H2O <=> C22971 + Hexadecanoic acid (R13398, EC 3.-.-.-). Catalysed by GPI inositol-deacylase: 112025945.
Step 2: C22971 <=> C22963. C22971 + H2O <=> C22963 + Ethanolamine phosphate (R13399, EC 3.1.-.-). Catalysed by ethanolamine phosphate phosphodiesterase: 111985638, 112038052.
Step 3: C22963 <=> C22964. C22963 + H2O <=> C22964 + Unsaturated fatty acid (R13394, EC 3.1.1.-). Catalysed by post-GPI attachment to proteins factor 3: 112019706, 112019708, 112026513, 112038264.
Step 4: C22964 <=> C22965. Reaction R13396. No gene is listed for this step.

Catecholamine biosynthesis, tyrosine => dopamine => noradrenaline => adrenaline (module M00042, partly present):
Step 1: L-Tyrosine <=> 3,4-Dihydroxy-L-phenylalanine. L-Tyrosine + Oxygen <=> 3,4-Dihydroxy-L-phenylalanine + H2O (R00731, EC 1.14.18.1). Catalysed by tyrosinase: 112019682.
